AGORA2 Streptococcus mutans TCI 51: Starch and sucrose metabolism
Organism: Streptococcus mutans TCI 51
20 reactions and 14 genes.

1. Amylomaltase (maltotriose), EC 2.4.1.25
   Maltose + maltotriose -> D-glucose + Maltotetraose  (cytosol)
   Genes: K55_RS0107035

2. beta-glucosidase (methyl-alpha-D-glucoside), EC 3.2.1.21
   H2O + alpha-Methyl-D-glucoside <-> D-glucose + methanol  (cytosol)
   Genes: K55_RS0104385

3. beta-glucosidase, EC 3.2.1.21
   H2O + beta-Methylglucoside <-> D-glucose + methanol  (cytosol)
   Genes: K55_RS0104385

4. Sucrose:sucrose 1F-beta-D-fructosyltransferase
   2 Sucrose <-> 1F-beta-D-Fructosylsucrose + D-glucose  (cytosol)
   Genes: WP_002262097.1 or K55_RS0102055

5. Amylomaltase (maltotetraose), EC 2.4.1.25
   Maltose + Maltotetraose -> D-glucose + maltopentaose  (cytosol)
   Genes: K55_RS0107035

6. Amylomaltase (maltopentaose), EC 2.4.1.25
   Maltose + maltopentaose -> D-glucose + Maltohexaose  (cytosol)
   Genes: K55_RS0107035

7. Amylomaltase (maltohexaose), EC 2.4.1.25
   Maltose + Maltohexaose -> D-glucose + maltoheptaose  (cytosol)
   Genes: K55_RS0107035

8. Maltodextrin phosphorylase (maltoheptaose), EC 2.4.1.1
   maltoheptaose + phosphate <-> D-Glucose 1-phosphate + Maltohexaose  (cytosol)
   Genes: WP_002262973.1 or K55_RS0107030

9. 3 phospho D glyceroyl phosphate alpha D glucose 1 phosphate 6 phosphotransferase
   3-Phospho-D-glyceroyl phosphate + D-Glucose 1-phosphate <-> 3-Phospho-D-glycerate + Alpha-D-Glucose 1,6-bisphosphate  (cytosol)
   Genes: K55_RS0105380

10. Maltodextrin phosphorylase (maltopentaose), EC 2.4.1.1
   maltopentaose + phosphate <-> D-Glucose 1-phosphate + Maltotetraose  (cytosol)
   Genes: WP_002262973.1 or K55_RS0107030

11. Maltodextrin phosphorylase (maltohexaose), EC 2.4.1.1
   Maltohexaose + phosphate <-> D-Glucose 1-phosphate + maltopentaose  (cytosol)
   Genes: K55_RS0107030 or WP_002262973.1

12. Alpha-Amylase, Extracellular (Strch1 -> Strch2)
   8 H2O + starch, structure 1 (1,6-{7[1,4-Glc], 4[1,4-Glc]}) -> 8 D-glucose + starch, structure 2 (1,6-{2[1,4-Glc], [1,4-Glc]})  (extracellular space)

13. Oligo-1, 6-Glucosidase (Strch2 ->Strch3), Extracellular
   H2O + starch, structure 2 (1,6-{2[1,4-Glc], [1,4-Glc]}) -> D-glucose + Maltose  (extracellular space)

14. 1,4-beta-D-Glucan glucohydrolase, EC 3.2.1.21
   cellobiose + H2O -> 2 D-glucose  (cytosol)
   Genes: K55_RS0104385

15. beta-fructofuranosidase, EC 3.2.1.26
   H2O + Sucrose 6-phosphate -> D-Fructose + D-Glucose 6-phosphate  (cytosol)
   Genes: K55_RS0100380

16. glycogen synthase (ADPGlc), EC 2.4.1.21
   ADP alpha-D-glucoside(2-) -> ADP + Glycogen + H+  (cytosol)
   Genes: K55_RS0106905

17. glycogen phosphorylase
   Glycogen + phosphate -> D-Glucose 1-phosphate  (cytosol)
   Genes: (K55_RS0107030 or WP_002262973.1) or (K55_RS0106900 or WP_002262947.1)

18. Alpha-Glucosidase, EC 3.2.1.20
   H2O + Maltose -> 2 D-glucose  (cytosol)
   Genes: WP_002263582.1 or K55_RS0100500

19. maltose-6-phosphate hydrolase, EC 3.2.1.122
   H2O + Maltose 6-phosphate -> D-Glucose 6-phosphate + D-glucose  (cytosol)

20. trehalose-6-phosphate hydrolase, EC 3.2.1.93
   H2O + alpha,alpha-Trehalose 6-phosphate -> D-Glucose 6-phosphate + D-glucose  (cytosol)
   Genes: K55_RS0109185